Base excision repair - Amycolatopsis sp. CA-230715
KEGG pathway amyz03410
Organism: Amycolatopsis sp. CA-230715 (Prokaryotes > Bacteria > Actinomycetota > Amycolatopsis)
The steps and any description are KEGG's general ones. This genome's genes are matched to them by orthology.
Only part of this genome's gene assignments is listed here.
Class: Genetic Information Processing > Replication and repair

Genes
  end (HUW46_03969): deoxyribonuclease IV [K01151; EC 3.1.21.2]
  tag (HUW46_02630): DNA-3-methyladenine glycosylase I [K01246; EC 3.2.2.20]
  ligA_1 (HUW46_06798): DNA ligase (NAD+) [K01972; EC 6.5.1.2]
  ligA_3 (HUW46_09488): DNA ligase (NAD+) [K01972; EC 6.5.1.2]
  polA (HUW46_09047): DNA polymerase I [K02335; EC 2.7.7.7]
  mutY (HUW46_04902): A/G-specific adenine glycosylase [K03575; EC 3.2.2.31]
  ung (HUW46_06261): uracil-DNA glycosylase [K03648; EC 3.2.2.27]
  mug (HUW46_04072): double-stranded uracil-DNA glycosylase [K03649; EC 3.2.2.28]
  nei (HUW46_00419): endonuclease VIII [K05522; EC 3.2.2.-, 4.2.99.18]
  nei1 (HUW46_06917): endonuclease VIII [K05522; EC 3.2.2.-, 4.2.99.18]
  recJ (HUW46_09199): single-stranded-DNA-specific exonuclease [K07462; EC 3.1.-.-]
  mutM (HUW46_03715): formamidopyrimidine-DNA glycosylase [K10563; EC 3.2.2.23, 4.2.99.18]
  fpg1 (HUW46_06300): formamidopyrimidine-DNA glycosylase [K10563; EC 3.2.2.23, 4.2.99.18]
  nth (HUW46_04803): endonuclease III [K10773; EC 3.2.2.-, 4.2.99.18]
  alkA_1 (HUW46_05613): AraC family transcriptional regulator, regulatory protein of adaptative response / DNA-3-methyladenine glycosylase II [K13529; EC 3.2.2.21]
  alkA_2 (HUW46_08919): AraC family transcriptional regulator, regulatory protein of adaptative response / DNA-3-methyladenine glycosylase II [K13529; EC 3.2.2.21]
  udgB (HUW46_05466): uracil-DNA glycosylase [K21929; EC 3.2.2.27]
  udg (HUW46_08196): uracil-DNA glycosylase [K21929; EC 3.2.2.27]
